Diaphorobacter-nitroreducens (paromita98/RECONSTRUCTION-OF-GENOME-SCALE-METABOLIC-MODEL): pentose phosphate pathway (oxidative branch) I
Organism: Diaphorobacter nitroreducens
3 reactions and 1 gene.

- NADP + D-glucose-6-phosphate <=> H+ + NADPH + 6-phospho-D-glucono-1-5-lactone in the cytosol. D-glucose-6-phosphate:NADP+ 1-oxidoreductase (EC 1.1.1.49), encoded by NZ_CP016278_1_2472028_2473485. KEGG R00835; MetaNetX MNXR99907.
- NADP + beta-D-Glucose 6-phosphate <=> H+ + NADPH + 6-phospho-D-glucono-1-5-lactone in the cytosol. beta-D-Glucose-6-phosphate:NADP+ 1-oxoreductase (EC 1.1.1.49), encoded by NZ_CP016278_1_2472028_2473485. KEGG R02736; MetaNetX MNXR99903.
- NADP + 6-O-phosphonato-alpha-D-glucopyranose <=> H+ + NADPH + 6-phospho-D-glucono-1-5-lactone in the cytosol. D-glucose-6-phosphate:NADP+ 1-oxidoreductase (EC 1.1.1.49), encoded by NZ_CP016278_1_2472028_2473485.